A KEGG organism pathway
Organism: Enterobacter hormaechei subsp. xiangfangensis (Prokaryotes > Bacteria > Enterobacteria > Enterobacter)
Projected from a reference pathway through KEGG orthologs, so not all of it need apply to this organism.

Reaction sequence 1
(1) Acetyl-CoA + Oxaloacetate <=> Citrate. Citrate + CoA <=> Acetyl-CoA + H2O + Oxaloacetate (R00351, EC 2.3.3.1). Catalysed by citrate synthase: BFV63_06375.
(2) Citrate <=> Isocitrate. Citrate <=> cis-Aconitate + H2O (R01325, EC 4.2.1.3). Catalysed by aconitate hydratase: BFV63_12200; aconitate hydratase 2 / 2-methylisocitrate dehydratase: BFV63_03790. Then: Isocitrate <=> cis-Aconitate + H2O (R01900, EC 4.2.1.3). Catalysed by aconitate hydratase: BFV63_12200; aconitate hydratase 2 / 2-methylisocitrate dehydratase: BFV63_03790. Alternatively: Citrate <=> Isocitrate (R01324, EC 4.2.1.3). Catalysed by aconitate hydratase: BFV63_12200; aconitate hydratase 2 / 2-methylisocitrate dehydratase: BFV63_03790.
(3) Isocitrate => 2-Oxoglutarate. Isocitrate + NADP+ <=> Oxalosuccinate + NADPH + H+ (R01899, EC 1.1.1.42). Catalysed by isocitrate dehydrogenase: BFV63_08415. Then: Oxalosuccinate <=> 2-Oxoglutarate + CO2 (R00268, EC 1.1.1.42). Catalysed by isocitrate dehydrogenase: BFV63_08415. Alternatively: Isocitrate + NADP+ <=> 2-Oxoglutarate + CO2 + NADPH + H+ (R00267, EC 1.1.1.42). Catalysed by isocitrate dehydrogenase: BFV63_08415.
(4) 2-Oxoglutarate + Enzyme N6-(lipoyl)lysine => [Dihydrolipoyllysine-residue succinyltransferase] S-succinyldihydrolipoyllysine. 2-Oxoglutarate + Thiamin diphosphate <=> 3-Carboxy-1-hydroxypropyl-ThPP + CO2 (R00621, EC 1.2.4.2). Catalysed by 2-oxoglutarate dehydrogenase E1 component: BFV63_06400. Then: 3-Carboxy-1-hydroxypropyl-ThPP + Enzyme N6-(lipoyl)lysine <=> [Dihydrolipoyllysine-residue succinyltransferase] S-succinyldihydrolipoyllysine + Thiamin diphosphate (R03316, EC 1.2.4.2). Catalysed by 2-oxoglutarate dehydrogenase E1 component: BFV63_06400. Alternatively: 2-Oxoglutarate + Enzyme N6-(lipoyl)lysine <=> [Dihydrolipoyllysine-residue succinyltransferase] S-succinyldihydrolipoyllysine + CO2 (R01700, EC 1.2.4.2). Catalysed by 2-oxoglutarate dehydrogenase E1 component: BFV63_06400.
(5) [Dihydrolipoyllysine-residue succinyltransferase] S-succinyldihydrolipoyllysine <=> Succinyl-CoA + Enzyme N6-(dihydrolipoyl)lysine. Succinyl-CoA + Enzyme N6-(dihydrolipoyl)lysine <=> CoA + [Dihydrolipoyllysine-residue succinyltransferase] S-succinyldihydrolipoyllysine (R02570, EC 2.3.1.61). Catalysed by 2-oxoglutarate dehydrogenase E2 component (dihydrolipoamide succinyltransferase): BFV63_06405.
(6) Enzyme N6-(dihydrolipoyl)lysine <=> Enzyme N6-(lipoyl)lysine. Enzyme N6-(dihydrolipoyl)lysine + NAD+ <=> Enzyme N6-(lipoyl)lysine + NADH + H+ (R07618, EC 1.8.1.4). Catalysed by dihydrolipoyl dehydrogenase: BFV63_03775.
(7) Succinyl-CoA <=> Succinate. ATP + Succinate + CoA <=> ADP + Orthophosphate + Succinyl-CoA (R00405, EC 6.2.1.5). Catalysed by succinyl-CoA synthetase alpha subunit: BFV63_06415; succinyl-CoA synthetase beta subunit: BFV63_06410.
(8) Succinate <=> Fumarate. Quinone + Succinate <=> Hydroquinone + Fumarate (R02164, EC 1.3.5.1). Catalysed by succinate dehydrogenase flavoprotein subunit: BFV63_06390; succinate dehydrogenase iron-sulfur subunit: BFV63_06395; succinate dehydrogenase cytochrome b subunit: sdhC (BFV63_06380); succinate dehydrogenase membrane anchor subunit: BFV63_06385; succinate dehydrogenase flavoprotein subunit: BFV63_02000; succinate dehydrogenase iron-sulfur subunit: BFV63_01995; succinate dehydrogenase subunit C: BFV63_01990; succinate dehydrogenase subunit D: BFV63_01985.
(9) Fumarate <=> (S)-Malate. (S)-Malate <=> Fumarate + H2O (R01082, EC 4.2.1.2). Catalysed by fumarate hydratase D: BFV63_09470; fumarate hydratase, class I: BFV63_09945, BFV63_13965; fumarate hydratase, class II: BFV63_09950; fumarate hydratase E: BFV63_18260.
(10) (S)-Malate => Oxaloacetate. (S)-Malate + NAD+ <=> Oxaloacetate + NADH + H+ (R00342, EC 1.1.1.37). Catalysed by malate dehydrogenase: BFV63_19730. Alternatively: (S)-Malate + Quinone <=> Oxaloacetate + Hydroquinone (R00361, EC 1.1.5.4). Catalysed by malate dehydrogenase (quinone): BFV63_14925.

Reaction sequence 2
(1) Pyruvate + Thiamin diphosphate => 2-(alpha-Hydroxyethyl)thiamine diphosphate. Pyruvate + Thiamin diphosphate <=> 2-(alpha-Hydroxyethyl)thiamine diphosphate + CO2 (R00014, EC 1.2.4.1). Catalysed by pyruvate dehydrogenase E1 component: BFV63_03765.
(2) 2-(alpha-Hydroxyethyl)thiamine diphosphate + Enzyme N6-(lipoyl)lysine <=> [Dihydrolipoyllysine-residue acetyltransferase] S-acetyldihydrolipoyllysine + Thiamin diphosphate (R03270, EC 1.2.4.1). Catalysed by pyruvate dehydrogenase E1 component: BFV63_03765.
(3) [Dihydrolipoyllysine-residue acetyltransferase] S-acetyldihydrolipoyllysine <=> Acetyl-CoA + Enzyme N6-(dihydrolipoyl)lysine. Acetyl-CoA + Enzyme N6-(dihydrolipoyl)lysine <=> CoA + [Dihydrolipoyllysine-residue acetyltransferase] S-acetyldihydrolipoyllysine (R02569, EC 2.3.1.12). Catalysed by pyruvate dehydrogenase E2 component (dihydrolipoyllysine-residue acetyltransferase): aceF (BFV63_03770).
Alternative to steps 1-3: Pyruvate => Acetyl-CoA. Pyruvate + CoA + NAD+ <=> Acetyl-CoA + CO2 + NADH + H+ (R00209, EC 1.2.1.104). Catalysed by pyruvate dehydrogenase E1 component: BFV63_03765; dihydrolipoyl dehydrogenase: BFV63_03775; pyruvate dehydrogenase E2 component (dihydrolipoyllysine-residue acetyltransferase): aceF. Alternatively: 2 Reduced ferredoxin + Acetyl-CoA + CO2 + 2 H+ <=> 2 Oxidized ferredoxin + Pyruvate + CoA (R01196, EC 1.2.7.1). Catalysed by pyruvate-ferredoxin/flavodoxin oxidoreductase: BFV63_11715. Alternatively: Pyruvate + CoA + Oxidized flavodoxin <=> Acetyl-CoA + CO2 + Reduced flavodoxin (R10866, EC 1.2.8.1). Catalysed by pyruvate-ferredoxin/flavodoxin oxidoreductase: BFV63_11715.
(4) Enzyme N6-(dihydrolipoyl)lysine <=> Enzyme N6-(lipoyl)lysine. Reaction R07618 (BFV63_03775), as in step 6 of reaction sequence 1.

Further reactions
Oxaloacetate => Phosphoenolpyruvate. ATP + Oxaloacetate <=> ADP + Phosphoenolpyruvate + CO2 (R00341, EC 4.1.1.49). Catalysed by phosphoenolpyruvate carboxykinase (ATP): BFV63_20475.

Compounds on the reference map, across all species
Pyruvate; Acetyl-CoA; 2-Oxoglutarate; Oxaloacetate; Succinate; Thiamin diphosphate; Phosphoenolpyruvate; Succinyl-CoA; Fumarate; (S)-Malate; Citrate; Isocitrate; cis-Aconitate; 2-(alpha-Hydroxyethyl)thiamine diphosphate; Oxalosuccinate; 3-Carboxy-1-hydroxypropyl-ThPP; Enzyme N6-(lipoyl)lysine; Enzyme N6-(dihydrolipoyl)lysine; [Dihydrolipoyllysine-residue succinyltransferase] S-succinyldihydrolipoyllysine; [Dihydrolipoyllysine-residue acetyltransferase] S-acetyldihydrolipoyllysine

The pathway described above: Citrate cycle (TCA cycle) - Enterobacter hormaechei subsp. xiangfangensis
KEGG pathway exf00020
Class: Metabolism > Carbohydrate metabolism

The citrate cycle (TCA cycle, Krebs cycle) is an important aerobic pathway for the final steps of the oxidation of carbohydrates and fatty acids. The cycle starts with acetyl-CoA, the activated form of acetate, derived from glycolysis and pyruvate oxidation for carbohydrates and from beta oxidation of fatty acids. The two-carbon acetyl group in acetyl-CoA is transferred to the four-carbon compound of oxaloacetate to form the six-carbon compound of citrate. In a series of reactions two carbons in citrate are oxidized to CO2 and the reaction pathway supplies NADH for use in the oxidative phosphorylation and other metabolic processes. The pathway also supplies important precursor metabolites including 2-oxoglutarate. At the end of the cycle the remaining four-carbon part is transformed back to oxaloacetate. According to the genome sequence data, many organisms seem to lack genes for the full cycle, but contain genes for specific segments.

Modules complete in this genome
Citrate cycle, first carbon oxidation, oxaloacetate => 2-oxoglutarate (M00010)
Citrate cycle, second carbon oxidation, 2-oxoglutarate => oxaloacetate (M00011)
Gluconeogenesis, oxaloacetate => fructose-6P (M00003)
Citrate cycle (TCA cycle, Krebs cycle) (M00009)
Pyruvate oxidation, pyruvate => acetyl-CoA (M00307)

Related pathways
Glycolysis / Gluconeogenesis; Ascorbate and aldarate metabolism; Fatty acid biosynthesis; Fatty acid degradation; Oxidative phosphorylation; Arginine biosynthesis; Alanine, aspartate and glutamate metabolism; Valine, leucine and isoleucine degradation; Tyrosine metabolism; D-Amino acid metabolism; Glyoxylate and dicarboxylate metabolism
